Cardiolipin Biosynthesis CL(14:0/a-17:0/18:2(9Z,11Z)/i-21:0) (SMP0202743, PW204436)

Organism: Homo sapiens
Category: Metabolite Pathway / Metabolic

Summary
Cardiolipin (CL) is an important component of the inner mitochondrial membrane where it constitutes about 20% of the total lipid composition. It is essential for the optimal function of numerous enzymes that are involved in mitochondrial energy metabolism (Wikipedia). Cardiolipin biosynthesis occurs mainly in the mitochondria, but there also exists an alternative synthesis route for CDP-diacylglycerol that takes place in the endoplasmic reticulum. This second route may supplement this pathway. All membrane-localized enzymes are coloured dark green in the image. First, dihydroxyacetone phosphate (or glycerone phosphate) from glycolysis is used by the cytosolic enzyme glycerol-3-phosphate dehydrogenase [NAD(+)] to synthesize sn-glycerol 3-phosphate. Second, the mitochondrial outer membrane enzyme glycerol-3-phosphate acyltransferase esterifies an acyl-group to the sn-1 position of sn-glycerol 3-phosphate to form 1-acyl-sn-glycerol 3-phosphate (lysophosphatidic acid or LPA). Third, the enzyme 1-acyl-sn-glycerol-3-phosphate acyltransferase converts LPA into phosphatidic acid (PA or 1,2-diacyl-sn-glycerol 3-phosphate) by esterifying an acyl-group to the sn-2 position of the glycerol backbone. PA is then transferred to the inner mitochondrial membrane to continue cardiolipin synthesis. Fourth, magnesium-dependent phosphatidate cytidylyltransferase catalyzes the conversion of PA into CDP-diacylglycerol. Fifth, CDP-diacylglycerol--glycerol-3-phosphate 3-phosphatidyltransferase synthesizes phosphatidylglycerophosphate (PGP). Sixth, phosphatidylglycerophosphatase and protein-tyrosine phosphatase dephosphorylates PGP to form phosphatidylglycerol (PG). Last, cardiolipin synthase catalyzes the synthesis of cardiolipin by transferring a phosphatidyl group from a second CDP-diacylglycerol to PG. It requires a divalent metal cation cofactor.

Reactions among these elements
1. Dihydroxyacetone phosphate + NADH => Glycerol 3-phosphate + NAD; catalyst: Glycerol-3-phosphate dehydrogenase [NAD(+)], cytoplasmic (GPD1)
2. Tetradecanoyl-CoA  + Glycerol 3-phosphate => Coenzyme A + LysoPA(14:0/0:0); catalyst: Glycerol-3-phosphate acyltransferase (GPAM), glycerol-3-phosphate acyltransferase

Proteins
Glycerol-3-phosphate dehydrogenase [NAD(+)], cytoplasmic (GPD1, P21695); 1-Acyl-sn-glycerol-3-phosphate acyltransferase epsilon (AGPAT5, Q9NUQ2); Phosphatidate cytidylyltransferase 2 (CDS2, O95674); CDP-diacylglycerol--glycerol-3-phosphate 3-phosphatidyltransferase, mitochondrial (PGS1, Q32NB8); Phosphatidylglycerophosphatase and protein-tyrosine phosphatase 1 (PTPMT1, Q8WUK0); Cardiolipin synthase (CRLS1, Q9UJA2); Glycerol-3-phosphate acyltransferase

Genes in the diagram
GPAM

Metabolites
Anteisoheptadecanoyl-CoA; CDP-DG(18:2(9Z,11Z)/i-21:0); Coenzyme A; Cytidine monophosphate; Cytidine triphosphate; Dihydroxyacetone phosphate; Glycerol 3-phosphate; Hydrogen Ion; LysoPA(14:0/0:0); NAD; NADH; PG(16:0/16:0); Phosphate; Pyrophosphate; Tetradecanoyl-CoA ; Water

References
PMID 16678169, PMID 21173190, PMID 22409430, PMID 16460752, PMID 24549054, PMID 7772607, PMID 14702039, PMID 17974005